A KEGG organism pathway
Organism: Nocardioides sp. TF02-7 (Prokaryotes > Bacteria > Actinomycetota > Nocardioides)
Derived from the reference map by orthology, which does not show that the pathway is active here.
Only part of this genome's gene assignments is listed here.

Reaction sequence 1:
1. Nitrate => Nitrite. Nitrite + Acceptor + H2O <=> Nitrate + Reduced acceptor (R00798, EC 1.7.99.-). Catalysed by nitrate reductase / nitrite oxidoreductase, beta subunit: narH (MF408_04330); nitrate reductase gamma subunit: narI (MF408_04320). Alternatively: Nitrate + Hydroquinone <=> Nitrite + Quinone + H2O (R09497, EC 1.7.5.1). Catalysed by nitrate reductase / nitrite oxidoreductase, beta subunit: narH; nitrate reductase gamma subunit: narI.
2. Nitrite => Ammonia. Ammonia + 3 NAD+ + 2 H2O <=> Nitrite + 3 NADH + 3 H+ (R00787, EC 1.7.1.15). Catalysed by nitrite reductase (NADH) small subunit: nirD (MF408_14265).

Further reactions:
L-Glutamate <=> Ammonia. L-Glutamate + NADP+ + H2O <=> 2-Oxoglutarate + Ammonia + NADPH + H+ (R00248, EC 1.4.1.4). Catalysed by glutamate dehydrogenase (NADP+): gdhA (MF408_15880).

The pathway described above: Nitrogen metabolism - Nocardioides sp. TF02-7
KEGG pathway nof00910
Class: Metabolism > Energy metabolism

The biological process of the nitrogen cycle is a complex interplay among different microorganisms catalyzing different reactions, where nitrogen is found in various oxidation states ranging from +5 in nitrate to -3 in ammonia. The core nitrogen cycle involves four reduction pathways and two oxidation pathways. Nitrogen fixation is the process of reducing atmospheric molecular nitrogen to ammonia, a biologically useful reduced form incorporated into amino acids and other vital compounds. The ability of fixing atmospheric nitrogen by the nitrogenase enzyme complex is present in restricted prokaryotes (diazotrophs). The other reduction pathways are assimilatory nitrate reduction and dissimilatory nitrate reduction both for conversion to ammonia, and denitrification. Denitrification is a respiration in which nitrate or nitrite is reduced as a terminal electron acceptor under low oxygen or anoxic conditions, producing gaseous nitrogen compounds (N2, NO and N2O) to the atmosphere. The two oxidation pathways are nitrification and anaerobic ammonium oxidation (anammox). Nitrification is the oxidation of ammonia (NH3) with oxygen into nitrite followed by the oxidation of nitrite into nitrate. The first step is performed by ammonia-oxidizing microorganisms (e.g., Nitrosomonas and Nitrosococcus) and the second step by nitrite-oxidizing microorganisms (e.g., Nitrobacter). Anammox is a biochemical process of oxidizing ammonium (NH4+) into dinitrogen gas (N2) using nitrite as an electron acceptor. It occurs in the anammoxosome, a membrane bound compartment inside the cytoplasm, of anammox bacteria (e.g., Planctomycetes).

Modules complete in this genome:
Dissimilatory nitrate reduction, nitrate => ammonia (M00530)
